One subsystem of model_Lplantarum (BioSystemsUM/merlinv4_paper), a genome-scale metabolic model of Lactiplantibacillus plantarum WCFS1: 9 reactions and 7 genes.

- Acetaldehyde + NAD+ + CoA <=> H+ + NADH + Acetyl-CoA in the inside. Acetaldehyde + CoA + NAD+ <=> Acetyl-CoA + NADH + H+ (EC 1.2.1.10), encoded by lp_0329 or lp_3662.
- (2-Naphthyl)methanol + NAD+ <=> H+ + NADH + 2-Naphthaldehyde in the inside. (2-Naphthyl)methanol + NAD+ <=> 2-Naphthaldehyde + NADH + H+ (EC 1.1.1.1), encoded by lp_0329 or lp_3662.
- 2-Carboxy-2,5-dihydro-5-oxofuran-2-acetate <=> 2-Oxo-2,3-dihydrofuran-5-acetate + CO2 in the inside. 2-Carboxy-2,5-dihydro-5-oxofuran-2-acetate <=> 2-Oxo-2,3-dihydrofuran-5-acetate + CO2 (EC 4.1.1.44), encoded by lp_2852 or lp_3031 or lp_2853.
- 3-Methylbenzyl alcohol + NAD+ <=> H+ + 3-Methylbenzaldehyde + NADH in the inside. 3-Methylbenzyl alcohol + NAD+ <=> 3-Methylbenzaldehyde + NADH + H+ (EC 1.1.1.90), encoded by lp_3054.
- NAD+ + 2-Methylbenzyl alcohol <=> H+ + NADH + 2-Methylbenzaldehyde in the inside. 2-Methylbenzyl alcohol + NAD+ <=> 2-Methylbenzaldehyde + NADH + H+ (EC 1.1.1.90), encoded by lp_3054.
- Oxygen + H+ + 4-Hydroxyphenylacetate + NADH <=> H2O + 3,4-Dihydroxyphenylacetate + NAD+ in the inside. 4-Hydroxyphenylacetate + Oxygen + NADH + H+ <=> 3,4-Dihydroxyphenylacetate + NAD+ + H2O (EC 1.14.14.9), encoded by lp_0070.
- 1-Hydroxymethylnaphthalene + NAD+ <=> H+ + 1-Naphthaldehyde + NADH in the inside. 1-Hydroxymethylnaphthalene + NAD+ <=> 1-Naphthaldehyde + NADH + H+ (EC 1.1.1.1), encoded by lp_3662 or lp_0329.
- 4-Methylbenzyl alcohol + NAD+ <=> H+ + NADH + p-Tolualdehyde in the inside. 4-Methylbenzyl alcohol + NAD+ <=> p-Tolualdehyde + NADH + H+ (EC 1.1.1.90), encoded by lp_3054.
- NAD+ + Benzyl alcohol <=> H+ + NADH + Benzaldehyde in the inside. Benzyl alcohol + NAD+ <=> Benzaldehyde + NADH + H+ (EC 1.1.1.90), encoded by lp_3054.

Genes: lp_0329, lp_3662, lp_2852, lp_3031, lp_2853, lp_3054, lp_0070

Subsystem: Degradation of aromatic compounds